One subsystem of Lactobacillus plantarum strain SF15C (Tjmoutinho/Lactobacillus), a genome-scale metabolic model of Lactiplantibacillus plantarum: 9 reactions and 18 genes.
The model file names no subsystems; reactions are grouped by the subsystem or pathway that their identifiers have in BiGG, VMH, KEGG or MetaCyc, so a group may be only a fragment of its pathway.

1. (R)-Lactate:ferricytochrome-c 2-oxidoreductase, EC 1.1.2.4
   2 Cytochrome c3+ + D-Lactate <=> Pyruvate + 2 H+ + 2 Cytochrome c2+  (cytosol)
   Genes: 1590_._595_._peg_._485 or 1590_._595_._peg_._819

2. Pyruvate:oxygen 2-oxidoreductase (phosphorylating), EC 1.2.3.3
   O2 + Phosphate + Pyruvate + H+ => CO2 + H2O2 + Acetylphosphate  (cytosol)
   Genes: 1590_._595_._peg_._2196 or 1590_._595_._peg_._2300 or 1590_._595_._peg_._2302 or 1590_._595_._peg_._465 or 1590_._595_._peg_._467

3. ATP:pyruvate,water phosphotransferase, EC 2.7.9.2
   H2O + ATP + Pyruvate => Phosphate + AMP + Phosphoenolpyruvate + 3 H+  (cytosol)
   Genes: 1590_._595_._peg_._690

4. (R)-Lactate:NAD+ oxidoreductase, EC 1.1.1.28
   NAD + D-Lactate <=> NADH + Pyruvate + H+  (cytosol)
   Genes: (1590_._595_._peg_._485 or 1590_._595_._peg_._819) or (1590_._595_._peg_._485 or 1590_._595_._peg_._819)

5. (S)-Lactate:ferricytochrome-c 2-oxidoreductase, EC 1.1.2.3
   2 Cytochrome c3+ + L-Lactate <=> Pyruvate + 2 H+ + 2 Cytochrome c2+  (cytosol)
   Genes: 1590_._595_._peg_._1447 or 1590_._595_._peg_._1510 or 1590_._595_._peg_._1599 or 1590_._595_._peg_._2440 or 1590_._595_._peg_._3136

6. Acetyl-CoA:formate C-acetyltransferase, EC 2.3.1.54
   Acetyl-CoA + Formate <=> CoA + Pyruvate  (cytosol)
   Genes: 1590_._595_._peg_._241 or 1590_._595_._peg_._242

7. oxaloacetate carboxy-lyase (pyruvate-forming), EC 1.1.1.38, 1.1.1.40, 4.1.1.112
   Oxaloacetate + H+ => CO2 + Pyruvate  (cytosol)
   Genes: 1590_._595_._peg_._594

8. (S)-malate:NAD+ oxidoreductase (decarboxylating), EC 1.1.1.38, 1.1.1.39
   NAD + L-Malate => NADH + CO2 + Pyruvate  (cytosol)
   Genes: 1590_._595_._peg_._2779

9. (S)-Malate:NADP+ oxidoreductase(oxaloacetate-decarboxylating), EC 1.1.1.40
   NADP + L-Malate => NADPH + CO2 + Pyruvate  (cytosol)
   Genes: 1590_._595_._peg_._2443

Genes: 1590_._595_._peg_._2196, 1590_._595_._peg_._2300, 1590_._595_._peg_._2302, 1590_._595_._peg_._465, 1590_._595_._peg_._467, 1590_._595_._peg_._485, 1590_._595_._peg_._819, 1590_._595_._peg_._690, 1590_._595_._peg_._594, 1590_._595_._peg_._1447, 1590_._595_._peg_._1510, 1590_._595_._peg_._1599, 1590_._595_._peg_._2440, 1590_._595_._peg_._3136, 1590_._595_._peg_._2779, 1590_._595_._peg_._2443, 1590_._595_._peg_._241, 1590_._595_._peg_._242

Subsystem: Pyruvate metabolism